One subsystem of iCN718 strain model 470.1869, a genome-scale metabolic model of Acinetobacter baumannii strain 470.1869: 10 reactions and 7 genes.

- Glyceraldehyde 3-phosphate + H+ + Pyruvate => CO2 + 1-deoxy-D-xylulose 5-phosphate in the cytosol. 1-deoxy-D-xylulose 5-phosphate synthase (EC 2.2.1.7), encoded by ABAYE0381.
- 1-deoxy-D-xylulose 5-phosphate + H+ + NADPH => 2-C-methyl-D-erythritol 4-phosphate + NADP+ in the cytosol. 1-deoxy-D-xylulose reductoisomerase (EC 1.1.1.267), encoded by ABAYE1581.
- 2-C-methyl-D-erythritol 4-phosphate + CTP C9H12N3O14P3 + H+ => 4-(cytidine 5'-diphospho)-2-C-methyl-D-erythritol + Diphosphate in the cytosol. 2-C-methyl-D-erythritol 4-phosphate cytidylyltransferase (EC 2.7.7.60), encoded by ABAYE1672.
- 2-phospho-4-(cytidine 5'-diphospho)-2-C-methyl-D-erythritol => 2-C-methyl-D-erythritol 2,4-cyclodiphosphate + CMP C9H12N3O8P in the cytosol. 2-C-methyl-D-erythritol 2,4-cyclodiphosphate synthase (EC 4.6.1.12), encoded by ABAYE1569.
- 2-C-methyl-D-erythritol 2,4-cyclodiphosphate + NADH => 1-hydroxy-2-methyl-2-(E)-butenyl 4-diphosphate + H2O + NAD+ in the cytosol. 2C-methyl-D-erythritol 2,4 cyclodiphosphate dehydratase, encoded by ABAYE3263.
- 1-hydroxy-2-methyl-2-(E)-butenyl 4-diphosphate + H+ + NADH => H2O + Isopentenyl diphosphate + NAD+ in the cytosol. 1-hydroxy-2-methyl-2-(E)-butenyl 4-diphosphate reductase (ipdp) (EC 1.17.1.2), encoded by ABAYE0313.
- Dimethylallyl diphosphate + Isopentenyl diphosphate => Geranyl diphosphate + Diphosphate in the cytosol. Dimethylallyltranstransferase (EC 2.5.1.1), encoded by ABAYE0722.
- Geranyl diphosphate + Isopentenyl diphosphate => Farnesyl diphosphate + Diphosphate in the cytosol. Geranyltranstransferase (EC 2.5.1.10), encoded by ABAYE0722.
- Geranylgeranyl diphosphate C20H33O7P2 + Isopentenyl diphosphate => All trans Pentaprenyl diphosphate C25H41O7P2 + Diphosphate in the cytosol. Geranylgeranyltranstransferase (EC 2.5.1.81), no gene assigned.
- All trans Hexaprenyl diphosphate C30H49O7P2 + Isopentenyl diphosphate => All-trans-Heptaprenyl diphosphate + Diphosphate in the cytosol. Trans-hexaprenyltranstransferase (EC 2.5.1.-), no gene assigned.

Subsystem: Biosynthesis of steroids